Butanoate metabolism in an organism or community that the file does not name
Subsystem of S32_minglc_871_04-11-2021 (andreas-wagner-uzh/community-assembly-2022), a genome-scale metabolic model of an organism or community that the file does not name. It holds 5 reactions.
The model file names no subsystems; reactions are grouped by the subsystem or pathway that their identifiers have in BiGG, VMH, KEGG or MetaCyc, so a group may be only a fragment of its pathway.

1. Vinylacetyl-CoA delta3-delta2-isomerase (R03031)
   3-Butenoyl-CoA -> b2coa  (cytosol)

2. rxn02528 (R03545)
   NADPH + H+ + btal <-> NADP + n-Butanol  (cytosol)

3. Acetoin:NAD+ oxidoreductase (R02343)
   NAD + ACTN <-> NADH + H+ + DTYL  (cytosol)

4. butanal:NADP+ oxidoreductase (CoA-acylating) (R01173)
   NADP + CoA + btal -> NADPH + H+ + btcoa  (cytosol)

5. 2-Hydroxyglutarate:(acceptor) 2-oxidoreductase (R03534)
   2-Oxoglutarate + fadh2 -> FAD + 2-Hydroxyglutarate  (cytosol)